SRR9221948.asm1 (Gibbons-Lab/2021_microbiome_course_data): Reactions with no subsystem
Organism: an organism or community that the file does not name
45 reactions and 32 genes.

reaction | equation | compartment | EC | gene rule | PMID
Aryl alcohol dehydrogenase | NADH + Phenylacetaldehyde <=> NAD+ + Phenylethyl alcohol | cytosol | - | k141_89_84 | -
Phosphoadenylyl selenate reductase  thioredoxin | 3'-Phosphoadenylylselenate + Reduced thioredoxin => 2 H+ + Adenosine 3',5'-bisphosphate + Selenite + Oxidized thioredoxin | cytosol | - | k141_53_77 | -
Phosphomethylpyrimidine synthase | 5-amino-1-(5-phospho-D-ribosyl)imidazole + S-Adenosyl-L-methionine => 4-Amino-2-methyl-5-phosphomethylpyrimidine + Carbon monoxide + 5'-Deoxyadenosine + Formate + H+ + L-Methionine | cytosol | - | k141_18_102 | -
4-amino-5-hydroxymethyl-2-methylpyrimidine 5-phosphotransferase (ATP) | 4-Amino-2-methyl-5-phosphomethylpyrimidine + ATP => 2-Methyl-4-amino-5-hydroxymethylpyrimidine diphosphate + ADP + H+ | cytosol | - | - | -
Biomass reaction | 0.000223 10-Formyltetrahydrofolate + 0.513689 L-Alanine + 0.000223 S-Adenosyl-L-methionine + 0.295792 L-Arginine + 0.241055 L-Asparagine + 0.241055 L-Aspartate + 54.1248 ATP + 0.005205 Calcium + 0.005205 Chloride + 0.000576 CoA + 0.0001 Co2+ + 0.133508 CTP + 0.000709 Copper + 0.09158 L-Cysteine + 0.026166 DATP + 0.027017 DCTP + 0.027017 DGTP + 0.026166 DTTP + 0.000223 FAD + 0.006715 Fe2+ + 0.007808 Iron (Fe3+) + 0.26316 L-Glutamine + 0.26316 L-Glutamate + 0.612638 Glycine + 0.215096 GTP + 48.6015 H2O + 0.094738 L-Histidine + 0.290529 L-Isoleucine + 0.195193 Potassium + 0.450531 L-Leucine + 0.343161 L-Lysine + 0.153686 L-Methionine + 0.008675 Magnesium + 0.000223 5,10-Methylenetetrahydrofolate + 0.000691 Manganese + 0.0001 Menaquinol 8 + 0.001831 NAD+ + 0.000447 NADP+ + 0.185265 L-Phenylalanine + 0.221055 L-Proline + 0.000223 Pyridoxal 5'-phosphate + 0.000223 Riboflavin C17H20N4O6 + 0.215792 L-Serine + 0.004338 Sulfate + 0.000223 5,6,7,8-Tetrahydrofolate + 0.000223 Thiamine diphosphate + 0.253687 L-Threonine + 0.056843 L-Tryptophan + 0.137896 L-Tyrosine + 0.1 Undecaprenyl-diphospho-N-acetylmuramoyl-(N-acetylglucosamine)-L-ala-D-glu-meso-2,6-diaminopimeloyl-D-ala-D-ala + 0.144104 UTP + 0.423162 L-Valine + 0.000341 Zinc => 53.95 ADP + 53.95 H+ + 53.9457 Phosphate + 0.773903 Diphosphate | cytosol | - | - | -
Anthranilate synthase (NH3) | Chorismate + Ammonia => Anthranilate + H2O + Pyruvate | cytosol | - | k141_168_17 and k141_168_18 | -
Pyruvate acetaldehydetransferase (decarboxylating) | 2 H+ + Pyruvate + Thiamine diphosphate => 2-(alpha-Hydroxyethyl)thiamine diphosphate + CO2 | cytosol | - | k141_169_10 | -
2-aceto-2-hydroxybutanoate synthase | 2-(alpha-Hydroxyethyl)thiamine diphosphate + 2-Oxobutanoate => (S)-2-Aceto-2-hydroxybutanoate + H+ + Thiamine diphosphate | cytosol | - | k141_169_10 | -
PDC | 2-(alpha-Hydroxyethyl)thiamine diphosphate <=> Acetaldehyde + Thiamine diphosphate | cytosol | - | - | -
Acetolactate synthase | 2-(alpha-Hydroxyethyl)thiamine diphosphate + Pyruvate => (S)-2-Acetolactate + H+ + Thiamine diphosphate | cytosol | - | k141_169_10 | -
L-alanine dehydrogenase | 2 H+ + NADH + Ammonia + Pyruvate => L-Alanine + H2O + NAD+ | cytosol | - | k141_52_26 | -
L-aspartate oxidase (deaminating; oxaloacetate) | L-Aspartate + H2O + O2 => Hydrogen peroxide + H+ + Ammonia + Oxaloacetate | cytosol | - | k141_22_151 | -
Catalase  periplasm | 2 Hydrogen peroxide => 2 H2O + O2 | periplasm | - | k141_170_109 | -
CTP synthase (NH3) | ATP + Ammonia + UTP => ADP + CTP + H+ + Phosphate | cytosol | - | k141_106_57 | -
FGFT | N2-Formyl-N1-(5-phospho-D-ribosyl)glycinamide + 2 H+ + 5,6,7,8-Tetrahydrofolate => N1-(5-Phospho-D-ribosyl)glycinamide + H2O + 5,10-Methenyltetrahydrofolate | cytosol | - | k141_61_105 | -
Flavodoxin reductase (NADPH) | Flavodoxin (oxidized) - obsolete + H+ + NADPH => Flavodoxin (reduced) - obsolete + NADP+ | cytosol | 1.19.1.1 | k141_82_82 or k141_92_3 | -
Fumarate reductase NADH | Fumarate + H+ + NADH => NAD+ + Succinate | cytosol | - | k141_8_84 | -
Aldose 1 epimerase | D-Galactose <=> Alpha D galactose | cytosol | - | k141_173_72 | -
Galactokinase | Alpha D galactose + ATP => ADP + Alpha-D-Galactose 1-phosphate + H+ | cytosol | - | k141_173_74 | -
Glutamine synthetase | ATP + L-Glutamate + Ammonia => ADP + L-Glutamine + Phosphate | cytosol | - | k141_143_21 or k141_99_61 | -
Glutamyl tRNA synthetase | ATP + L-Glutamate + TRNA (Glu) => AMP + L-Glutamyl-tRNA(Glu) + Diphosphate | cytosol | - | k141_81_36 | -
Glycine oxidoreductase (NADH) | Glyoxylate + 2 H+ + NADH + Ammonia => Glycine + H2O + NAD+ | cytosol | - | k141_52_26 | -
Histidinol dehydrogenase | L-Histidinol + NAD+ => 2 H+ + L-Histidinal + NADH | cytosol | - | k141_18_13 | -
Histidinal dehydrogenase | H2O + L-Histidinal + NAD+ => H+ + L-Histidine + NADH | cytosol | - | k141_18_13 | -
2C-methyl-D-erythritol 2,4 cyclodiphosphate dehydratase (FRDX) | 2-C-methyl-D-erythritol 2,4-cyclodiphosphate + 2 Reduced ferredoxin + H+ => 2 Oxidized ferredoxin + 1-hydroxy-2-methyl-2-(E)-butenyl 4-diphosphate + H2O | cytosol | - | k141_19_57 | -
NADH peroxidase | Hydrogen peroxide + H+ + NADH => 2 H2O + NAD+ | cytosol | 1.11.1.1 | k141_103_27 or (k141_131_33 and k141_131_34) | -
NADH oxidase | H+ + NADH + O2 => Hydrogen peroxide + NAD+ | cytosol | 1.6.3.1, 1.6.3.3 | k141_103_27 | -
Naphthoate synthase a | H+ + O-Succinylbenzoyl-CoA => 1,4-Dihydroxy-2-naphthoyl-CoA + H2O | cytosol | - | k141_54_50 | -
Naphthoate synthase b | 1,4-Dihydroxy-2-naphthoyl-CoA + H2O => CoA + 1,4-Dihydroxy-2-naphthoate + H+ | cytosol | - | - | -
Pyrodoxine-5-phosphate synthase a | NAD+ + O-Phospho-4-hydroxy-L-threonine => 2-Amino-3-oxo-4-phosphonooxybutyrate + H+ + NADH | cytosol | - | k141_52_6 | -
Pyrodoxine-5-phosphate synthase b | 2-Amino-3-oxo-4-phosphonooxybutyrate + H+ => 3-Amino-2-oxopropyl phosphate + CO2 | cytosol | - | - | -
Pyrodoxine-5-phosphate synthase c | 3-Amino-2-oxopropyl phosphate + 1-deoxy-D-xylulose 5-phosphate <=> 2 H2O + H+ + Pyridoxine 5'-phosphate + Phosphate | cytosol | - | k141_125_24 | -
Prenyl transferase | Farnesyl diphosphate + 4 Isopentenyl diphosphate => All-trans-Heptaprenyl diphosphate + 4 Diphosphate | cytosol | - | k141_22_54 | -
L-threonine deaminase | L-Threonine => 2-Oxobutanoate + H+ + Ammonia | cytosol | - | k141_8_54 | -
Tryptophan synthase | C'-(3-Indolyl)-glycerol 3-phosphate => Glyceraldehyde 3-phosphate + Indole | cytosol | - | k141_168_13 and k141_168_19 | -
Tryptophan synthase | Indole + L-Serine <=> H2O + L-Tryptophan | cytosol | - | k141_168_13 and k141_168_19 | -
Aromatic amino acid aminotransferase phenylalanine | Indolepyruvate + L-Phenylalanine <=> Phenylpyruvate + L-Tryptophan | cytosol | - | k141_53_84 | -
Aromatic amino acid aminotransferase phenylalanine | 4-Methyl-2-oxopentanoate + L-Phenylalanine <=> L-Leucine + Phenylpyruvate | cytosol | - | k141_53_84 | -
Aromatic amino acid aminotransferase tryptophan | 4-Methyl-2-oxopentanoate + L-Tryptophan <=> Indolepyruvate + L-Leucine | cytosol | - | k141_53_84 | -
Aromatic amino acid aminotransferase tryptophan | (S)-3-Methyl-2-oxopentanoate + L-Tryptophan <=> L-Isoleucine + Indolepyruvate | cytosol | - | k141_53_84 | -
Aromatic amino acid aminotransferase phenylalanine | (S)-3-Methyl-2-oxopentanoate + L-Phenylalanine <=> L-Isoleucine + Phenylpyruvate | cytosol | - | k141_53_84 | -
Aromatic amino acid aminotransferase tyrosine | (S)-3-Methyl-2-oxopentanoate + L-Tyrosine <=> 3-(4-Hydroxyphenyl)pyruvate + L-Isoleucine | cytosol | - | k141_53_84 | -
Aromatic amino acid aminotransferase tyrosine | 4-Methyl-2-oxopentanoate + L-Tyrosine <=> 3-(4-Hydroxyphenyl)pyruvate + L-Leucine | cytosol | - | k141_53_84 | -
Aromatic amino acid aminotransferase tyrosine | Phenylpyruvate + L-Tyrosine <=> 3-(4-Hydroxyphenyl)pyruvate + L-Phenylalanine | cytosol | - | k141_53_84 | -
Aromatic amino acid aminotransferase tyrosine | Indolepyruvate + L-Tyrosine <=> 3-(4-Hydroxyphenyl)pyruvate + L-Tryptophan | cytosol | - | k141_53_84 | -

Genes: k141_89_84, k141_169_10, k141_53_77, k141_18_102, k141_52_26, k141_168_17, k141_168_18, k141_22_151, k141_170_109, k141_106_57, k141_61_105, k141_82_82, k141_92_3, k141_8_84, k141_173_74, k141_173_72, k141_143_21, k141_99_61, k141_81_36, k141_18_13, k141_19_57, k141_103_27, k141_131_33, k141_131_34, k141_54_50, k141_52_6, k141_125_24, k141_22_54, k141_8_54, k141_168_13, k141_168_19, k141_53_84